A KEGG organism pathway
Organism: Proteus hauseri (Prokaryotes > Bacteria > Enterobacteria > Proteus) (part 1 of 8)
The steps and any description are KEGG's general ones. This genome's genes are matched to them by orthology.

Reaction sequence 1:
(1) Acetyl-[acyl-carrier protein] + Malonyl-[acyl-carrier protein] <=> Acetoacetyl-[acp]. Acetyl-[acyl-carrier protein] + Malonyl-[acyl-carrier protein] <=> Acetoacetyl-[acp] + CO2 + Acyl-carrier protein (R04355, EC 2.3.1.179, 2.3.1.41). Catalysed by 3-oxoacyl-[acyl-carrier-protein] synthase I: PH4a_00730; 3-oxoacyl-[acyl-carrier-protein] synthase II: fabF (PH4a_13625).
(2) Acetoacetyl-[acp] <=> (3R)-3-Hydroxybutanoyl-[acyl-carrier protein]. (3R)-3-Hydroxybutanoyl-[acyl-carrier protein] + NADP+ <=> Acetoacetyl-[acp] + NADPH + H+ (R04533, EC 1.1.1.100). Catalysed by 3-oxoacyl-[acyl-carrier protein] reductase: PH4a_13615.
(3) (3R)-3-Hydroxybutanoyl-[acyl-carrier protein] <=> But-2-enoyl-[acyl-carrier protein]. (3R)-3-Hydroxybutanoyl-[acyl-carrier protein] <=> But-2-enoyl-[acyl-carrier protein] + H2O (R04428, EC 4.2.1.59). Catalysed by 3-hydroxyacyl-[acyl-carrier protein] dehydratase / trans-2-decenoyl-[acyl-carrier protein] isomerase: PH4a_13220; 3-hydroxyacyl-[acyl-carrier-protein] dehydratase: fabZ (PH4a_03620), PH4a_12600.
(4) But-2-enoyl-[acyl-carrier protein] <=> Butyryl-[acp]. Butyryl-[acp] + NAD+ <=> But-2-enoyl-[acyl-carrier protein] + NADH + H+ (R04429, EC 1.3.1.9). Catalysed by enoyl-[acyl-carrier protein] reductase I: PH4a_14540. Alternatively: Butyryl-[acp] + NADP+ <=> But-2-enoyl-[acyl-carrier protein] + NADPH + H+ (R04430, EC 1.3.1.10). Catalysed by enoyl-[acyl-carrier protein] reductase I: PH4a_14540.
(5) Butyryl-[acp] + Malonyl-[acyl-carrier protein] <=> 3-Oxohexanoyl-[acp]. Butyryl-[acp] + Malonyl-[acyl-carrier protein] <=> 3-Oxohexanoyl-[acp] + CO2 + Acyl-carrier protein (R04952, EC 2.3.1.179, 2.3.1.41). Catalysed by 3-oxoacyl-[acyl-carrier-protein] synthase I: PH4a_00730; 3-oxoacyl-[acyl-carrier-protein] synthase II: fabF.
(6) 3-Oxohexanoyl-[acp] <=> (3R)-3-Hydroxyhexanoyl-[acyl-carrier protein]. (3R)-3-Hydroxyhexanoyl-[acyl-carrier protein] + NADP+ <=> 3-Oxohexanoyl-[acp] + NADPH + H+ (R04953, EC 1.1.1.100). Catalysed by 3-oxoacyl-[acyl-carrier protein] reductase: PH4a_13615.
(7) (3R)-3-Hydroxyhexanoyl-[acyl-carrier protein] <=> trans-Hex-2-enoyl-[acp]. (3R)-3-Hydroxyhexanoyl-[acyl-carrier protein] <=> trans-Hex-2-enoyl-[acp] + H2O (R04954, EC 4.2.1.59). Catalysed by 3-hydroxyacyl-[acyl-carrier protein] dehydratase / trans-2-decenoyl-[acyl-carrier protein] isomerase: PH4a_13220; 3-hydroxyacyl-[acyl-carrier-protein] dehydratase: fabZ, PH4a_12600.
(8) trans-Hex-2-enoyl-[acp] <=> Hexanoyl-[acp]. Hexanoyl-[acp] + NAD+ <=> trans-Hex-2-enoyl-[acp] + NADH + H+ (R04955, EC 1.3.1.9). Catalysed by enoyl-[acyl-carrier protein] reductase I: PH4a_14540. Alternatively: Hexanoyl-[acp] + NADP+ <=> trans-Hex-2-enoyl-[acp] + NADPH + H+ (R04956, EC 1.3.1.10). Catalysed by enoyl-[acyl-carrier protein] reductase I: PH4a_14540.
(9) Hexanoyl-[acp] + Malonyl-[acyl-carrier protein] <=> 3-Oxooctanoyl-[acp]. Hexanoyl-[acp] + Malonyl-[acyl-carrier protein] <=> 3-Oxooctanoyl-[acp] + CO2 + Acyl-carrier protein (R04957, EC 2.3.1.179, 2.3.1.41). Catalysed by 3-oxoacyl-[acyl-carrier-protein] synthase I: PH4a_00730; 3-oxoacyl-[acyl-carrier-protein] synthase II: fabF.
(10) 3-Oxooctanoyl-[acp] <=> (3R)-3-Hydroxyoctanoyl-[acyl-carrier protein]. (3R)-3-Hydroxyoctanoyl-[acyl-carrier protein] + NADP+ <=> 3-Oxooctanoyl-[acp] + NADPH + H+ (R04536, EC 1.1.1.100). Catalysed by 3-oxoacyl-[acyl-carrier protein] reductase: PH4a_13615.
(11) (3R)-3-Hydroxyoctanoyl-[acyl-carrier protein] <=> trans-Oct-2-enoyl-[acp]. (3R)-3-Hydroxyoctanoyl-[acyl-carrier protein] <=> trans-Oct-2-enoyl-[acp] + H2O (R04537, EC 4.2.1.59). Catalysed by 3-hydroxyacyl-[acyl-carrier protein] dehydratase / trans-2-decenoyl-[acyl-carrier protein] isomerase: PH4a_13220; 3-hydroxyacyl-[acyl-carrier-protein] dehydratase: fabZ, PH4a_12600.
(12) trans-Oct-2-enoyl-[acp] <=> Octanoyl-[acp]. Octanoyl-[acp] + NAD+ <=> trans-Oct-2-enoyl-[acp] + NADH + H+ (R04958, EC 1.3.1.9). Catalysed by enoyl-[acyl-carrier protein] reductase I: PH4a_14540. Alternatively: Octanoyl-[acp] + NADP+ <=> trans-Oct-2-enoyl-[acp] + NADPH + H+ (R04959, EC 1.3.1.10). Catalysed by enoyl-[acyl-carrier protein] reductase I: PH4a_14540.
(13) Octanoyl-[acp] + Malonyl-[acyl-carrier protein] <=> 3-Oxodecanoyl-[acp]. Octanoyl-[acp] + Malonyl-[acyl-carrier protein] <=> 3-Oxodecanoyl-[acp] + CO2 + Acyl-carrier protein (R04960, EC 2.3.1.179, 2.3.1.41). Catalysed by 3-oxoacyl-[acyl-carrier-protein] synthase I: PH4a_00730; 3-oxoacyl-[acyl-carrier-protein] synthase II: fabF.
(14) 3-Oxodecanoyl-[acp] <=> (3R)-3-Hydroxydecanoyl-[acyl-carrier protein]. (3R)-3-Hydroxydecanoyl-[acyl-carrier protein] + NADP+ <=> 3-Oxodecanoyl-[acp] + NADPH (R04534, EC 1.1.1.100). Catalysed by 3-oxoacyl-[acyl-carrier protein] reductase: PH4a_13615.
(15) (3R)-3-Hydroxydecanoyl-[acyl-carrier protein] <=> trans-Dec-2-enoyl-[acp]. (3R)-3-Hydroxydecanoyl-[acyl-carrier protein] <=> trans-Dec-2-enoyl-[acp] + H2O (R04535, EC 4.2.1.59). Catalysed by 3-hydroxyacyl-[acyl-carrier protein] dehydratase / trans-2-decenoyl-[acyl-carrier protein] isomerase: PH4a_13220; 3-hydroxyacyl-[acyl-carrier-protein] dehydratase: fabZ, PH4a_12600.
(16) trans-Dec-2-enoyl-[acp] <=> Decanoyl-[acp]. Decanoyl-[acp] + NAD+ <=> trans-Dec-2-enoyl-[acp] + NADH + H+ (R04961, EC 1.3.1.9). Catalysed by enoyl-[acyl-carrier protein] reductase I: PH4a_14540. Alternatively: Decanoyl-[acp] + NADP+ <=> trans-Dec-2-enoyl-[acp] + NADPH + H+ (R04962, EC 1.3.1.10). Catalysed by enoyl-[acyl-carrier protein] reductase I: PH4a_14540.
(17) Decanoyl-[acp] + Malonyl-[acyl-carrier protein] <=> 3-Oxododecanoyl-[acp]. Decanoyl-[acp] + Malonyl-[acyl-carrier protein] <=> 3-Oxododecanoyl-[acp] + CO2 + Acyl-carrier protein (R04963, EC 2.3.1.179, 2.3.1.41). Catalysed by 3-oxoacyl-[acyl-carrier-protein] synthase I: PH4a_00730; 3-oxoacyl-[acyl-carrier-protein] synthase II: fabF.
(18) 3-Oxododecanoyl-[acp] <=> (3R)-3-Hydroxydodecanoyl-[acyl-carrier protein]. (3R)-3-Hydroxydodecanoyl-[acyl-carrier protein] + NADP+ <=> 3-Oxododecanoyl-[acp] + NADPH + H+ (R04964, EC 1.1.1.100). Catalysed by 3-oxoacyl-[acyl-carrier protein] reductase: PH4a_13615.
(19) (3R)-3-Hydroxydodecanoyl-[acyl-carrier protein] <=> trans-Dodec-2-enoyl-[acp]. (3R)-3-Hydroxydodecanoyl-[acyl-carrier protein] <=> trans-Dodec-2-enoyl-[acp] + H2O (R04965, EC 4.2.1.59). Catalysed by 3-hydroxyacyl-[acyl-carrier protein] dehydratase / trans-2-decenoyl-[acyl-carrier protein] isomerase: PH4a_13220; 3-hydroxyacyl-[acyl-carrier-protein] dehydratase: fabZ, PH4a_12600.
(20) trans-Dodec-2-enoyl-[acp] <=> Dodecanoyl-[acyl-carrier protein]. Dodecanoyl-[acyl-carrier protein] + NAD+ <=> trans-Dodec-2-enoyl-[acp] + NADH + H+ (R04724, EC 1.3.1.9). Catalysed by enoyl-[acyl-carrier protein] reductase I: PH4a_14540. Alternatively: Dodecanoyl-[acyl-carrier protein] + NADP+ <=> trans-Dodec-2-enoyl-[acp] + NADPH + H+ (R04725, EC 1.3.1.10). Catalysed by enoyl-[acyl-carrier protein] reductase I: PH4a_14540.
(21) Dodecanoyl-[acyl-carrier protein] + Malonyl-[acyl-carrier protein] <=> 3-Oxotetradecanoyl-[acp]. Dodecanoyl-[acyl-carrier protein] + Malonyl-[acyl-carrier protein] <=> 3-Oxotetradecanoyl-[acp] + CO2 + Acyl-carrier protein (R04726, EC 2.3.1.179, 2.3.1.41). Catalysed by 3-oxoacyl-[acyl-carrier-protein] synthase I: PH4a_00730; 3-oxoacyl-[acyl-carrier-protein] synthase II: fabF.
(22) 3-Oxotetradecanoyl-[acp] <=> (3R)-3-Hydroxytetradecanoyl-[acyl-carrier protein]. (3R)-3-Hydroxytetradecanoyl-[acyl-carrier protein] + NADP+ <=> 3-Oxotetradecanoyl-[acp] + NADPH + H+ (R04566, EC 1.1.1.100). Catalysed by 3-oxoacyl-[acyl-carrier protein] reductase: PH4a_13615.
(23) (3R)-3-Hydroxytetradecanoyl-[acyl-carrier protein] <=> trans-Tetradec-2-enoyl-[acp]. (3R)-3-Hydroxytetradecanoyl-[acyl-carrier protein] <=> trans-Tetradec-2-enoyl-[acp] + H2O (R04568, EC 4.2.1.59). Catalysed by 3-hydroxyacyl-[acyl-carrier protein] dehydratase / trans-2-decenoyl-[acyl-carrier protein] isomerase: PH4a_13220; 3-hydroxyacyl-[acyl-carrier-protein] dehydratase: fabZ, PH4a_12600.
(24) trans-Tetradec-2-enoyl-[acp] <=> Tetradecanoyl-[acp]. Tetradecanoyl-[acp] + NAD+ <=> trans-Tetradec-2-enoyl-[acp] + NADH + H+ (R04966, EC 1.3.1.9). Catalysed by enoyl-[acyl-carrier protein] reductase I: PH4a_14540. Alternatively: Tetradecanoyl-[acp] + NADP+ <=> trans-Tetradec-2-enoyl-[acp] + NADPH + H+ (R04967, EC 1.3.1.10). Catalysed by enoyl-[acyl-carrier protein] reductase I: PH4a_14540.
(25) Tetradecanoyl-[acp] + Malonyl-[acyl-carrier protein] <=> 3-Oxohexadecanoyl-[acp]. Tetradecanoyl-[acp] + Malonyl-[acyl-carrier protein] <=> 3-Oxohexadecanoyl-[acp] + CO2 + Acyl-carrier protein (R04968, EC 2.3.1.179, 2.3.1.41). Catalysed by 3-oxoacyl-[acyl-carrier-protein] synthase I: PH4a_00730; 3-oxoacyl-[acyl-carrier-protein] synthase II: fabF.
(26) 3-Oxohexadecanoyl-[acp] <=> (3R)-3-Hydroxypalmitoyl-[acyl-carrier protein]. (3R)-3-Hydroxypalmitoyl-[acyl-carrier protein] + NADP+ <=> 3-Oxohexadecanoyl-[acp] + NADPH + H+ (R04543, EC 1.1.1.100). Catalysed by 3-oxoacyl-[acyl-carrier protein] reductase: PH4a_13615.
(27) (3R)-3-Hydroxypalmitoyl-[acyl-carrier protein] <=> trans-Hexadec-2-enoyl-[acp]. (3R)-3-Hydroxypalmitoyl-[acyl-carrier protein] <=> trans-Hexadec-2-enoyl-[acp] + H2O (R04544, EC 4.2.1.59). Catalysed by 3-hydroxyacyl-[acyl-carrier protein] dehydratase / trans-2-decenoyl-[acyl-carrier protein] isomerase: PH4a_13220; 3-hydroxyacyl-[acyl-carrier-protein] dehydratase: fabZ, PH4a_12600.
(28) trans-Hexadec-2-enoyl-[acp] <=> Hexadecanoyl-[acp]. Hexadecanoyl-[acp] + NAD+ <=> trans-Hexadec-2-enoyl-[acp] + NADH + H+ (R04969, EC 1.3.1.9). Catalysed by enoyl-[acyl-carrier protein] reductase I: PH4a_14540. Alternatively: Hexadecanoyl-[acp] + NADP+ <=> trans-Hexadec-2-enoyl-[acp] + NADPH + H+ (R04970, EC 1.3.1.10). Catalysed by enoyl-[acyl-carrier protein] reductase I: PH4a_14540.

Reaction sequence 2 (genes listed for only part of it):
(1) Palmitoyl-CoA <=> trans-Hexadec-2-enoyl-CoA. Palmitoyl-CoA + FAD <=> trans-Hexadec-2-enoyl-CoA + FADH2 (R01279, EC 1.3.99.-). Catalysed by acyl-CoA dehydrogenase: fadE (PH4a_11450).
(2) trans-Hexadec-2-enoyl-CoA <=> (S)-3-Hydroxyhexadecanoyl-CoA. (S)-3-Hydroxyhexadecanoyl-CoA <=> trans-Hexadec-2-enoyl-CoA + H2O (R04738, EC 4.2.1.17). Catalysed by 3-hydroxyacyl-CoA dehydrogenase / enoyl-CoA hydratase / 3-hydroxybutyryl-CoA epimerase: PH4a_00795; 3-hydroxyacyl-CoA dehydrogenase / enoyl-CoA hydratase / 3-hydroxybutyryl-CoA epimerase / enoyl-CoA isomerase: PH4a_09125.
(3) (S)-3-Hydroxyhexadecanoyl-CoA <=> 3-Oxopalmitoyl-CoA. (S)-3-Hydroxyhexadecanoyl-CoA + NAD+ <=> 3-Oxopalmitoyl-CoA + NADH + H+ (R04737, EC 1.1.1.35). Catalysed by 3-hydroxyacyl-CoA dehydrogenase / enoyl-CoA hydratase / 3-hydroxybutyryl-CoA epimerase: PH4a_00795; 3-hydroxyacyl-CoA dehydrogenase / enoyl-CoA hydratase / 3-hydroxybutyryl-CoA epimerase / enoyl-CoA isomerase: PH4a_09125.
(4) 3-Oxopalmitoyl-CoA <=> Tetradecanoyl-CoA + Acetyl-CoA. Tetradecanoyl-CoA + Acetyl-CoA <=> CoA + 3-Oxopalmitoyl-CoA (R03991, EC 2.3.1.16). Catalysed by acetyl-CoA acyltransferase: PH4a_00800, PH4a_09120.
(5) Tetradecanoyl-CoA <=> trans-Tetradec-2-enoyl-CoA. Tetradecanoyl-CoA + FAD <=> trans-Tetradec-2-enoyl-CoA + FADH2 (R03990, EC 1.3.99.-). Catalysed by acyl-CoA dehydrogenase: fadE.
(6) trans-Tetradec-2-enoyl-CoA <=> (S)-3-Hydroxytetradecanoyl-CoA. (S)-3-Hydroxytetradecanoyl-CoA <=> trans-Tetradec-2-enoyl-CoA + H2O (R04740, EC 4.2.1.17). Catalysed by 3-hydroxyacyl-CoA dehydrogenase / enoyl-CoA hydratase / 3-hydroxybutyryl-CoA epimerase: PH4a_00795; 3-hydroxyacyl-CoA dehydrogenase / enoyl-CoA hydratase / 3-hydroxybutyryl-CoA epimerase / enoyl-CoA isomerase: PH4a_09125.
(7) (S)-3-Hydroxytetradecanoyl-CoA <=> 3-Oxotetradecanoyl-CoA. (S)-3-Hydroxytetradecanoyl-CoA + NAD+ <=> 3-Oxotetradecanoyl-CoA + NADH (R04739, EC 1.1.1.35). Catalysed by 3-hydroxyacyl-CoA dehydrogenase / enoyl-CoA hydratase / 3-hydroxybutyryl-CoA epimerase: PH4a_00795; 3-hydroxyacyl-CoA dehydrogenase / enoyl-CoA hydratase / 3-hydroxybutyryl-CoA epimerase / enoyl-CoA isomerase: PH4a_09125.
(8) 3-Oxotetradecanoyl-CoA <=> Lauroyl-CoA + Acetyl-CoA. Lauroyl-CoA + Acetyl-CoA <=> CoA + 3-Oxotetradecanoyl-CoA (R03858, EC 2.3.1.16). Catalysed by acetyl-CoA acyltransferase: PH4a_00800, PH4a_09120.
(9) Lauroyl-CoA <=> 2-trans-Dodecenoyl-CoA. Lauroyl-CoA + FAD <=> 2-trans-Dodecenoyl-CoA + FADH2 (R03857, EC 1.3.99.-). Catalysed by acyl-CoA dehydrogenase: fadE.
(10) 2-trans-Dodecenoyl-CoA <=> (S)-3-Hydroxydodecanoyl-CoA. (S)-3-Hydroxydodecanoyl-CoA <=> 2-trans-Dodecenoyl-CoA + H2O (R04170, EC 4.2.1.17). Catalysed by 3-hydroxyacyl-CoA dehydrogenase / enoyl-CoA hydratase / 3-hydroxybutyryl-CoA epimerase: PH4a_00795; 3-hydroxyacyl-CoA dehydrogenase / enoyl-CoA hydratase / 3-hydroxybutyryl-CoA epimerase / enoyl-CoA isomerase: PH4a_09125.
(11) (S)-3-Hydroxydodecanoyl-CoA <=> 3-Oxododecanoyl-CoA. (S)-3-Hydroxydodecanoyl-CoA + NAD+ <=> 3-Oxododecanoyl-CoA + NADH + H+ (R04741, EC 1.1.1.35). Catalysed by 3-hydroxyacyl-CoA dehydrogenase / enoyl-CoA hydratase / 3-hydroxybutyryl-CoA epimerase: PH4a_00795; 3-hydroxyacyl-CoA dehydrogenase / enoyl-CoA hydratase / 3-hydroxybutyryl-CoA epimerase / enoyl-CoA isomerase: PH4a_09125.
(12) 3-Oxododecanoyl-CoA <=> Decanoyl-CoA + Acetyl-CoA. Decanoyl-CoA + Acetyl-CoA <=> CoA + 3-Oxododecanoyl-CoA (R04742, EC 2.3.1.16). Catalysed by acetyl-CoA acyltransferase: PH4a_00800, PH4a_09120.
(13) Decanoyl-CoA <=> trans-Dec-2-enoyl-CoA. Decanoyl-CoA + FAD <=> trans-Dec-2-enoyl-CoA + FADH2 (R04754, EC 1.3.99.-). Catalysed by acyl-CoA dehydrogenase: fadE.
(14) trans-Dec-2-enoyl-CoA <=> (S)-Hydroxydecanoyl-CoA. (S)-Hydroxydecanoyl-CoA <=> trans-Dec-2-enoyl-CoA + H2O (R04744, EC 4.2.1.17). Catalysed by 3-hydroxyacyl-CoA dehydrogenase / enoyl-CoA hydratase / 3-hydroxybutyryl-CoA epimerase: PH4a_00795; 3-hydroxyacyl-CoA dehydrogenase / enoyl-CoA hydratase / 3-hydroxybutyryl-CoA epimerase / enoyl-CoA isomerase: PH4a_09125.
(15) (S)-Hydroxydecanoyl-CoA <=> 3-Oxodecanoyl-CoA. Reaction R04743. No gene is listed for this step.
(16) 3-Oxodecanoyl-CoA <=> Octanoyl-CoA + Acetyl-CoA. Octanoyl-CoA + Acetyl-CoA <=> CoA + 3-Oxodecanoyl-CoA (R03778, EC 2.3.1.16). Catalysed by acetyl-CoA acyltransferase: PH4a_00800, PH4a_09120.
(17) Octanoyl-CoA <=> trans-Oct-2-enoyl-CoA. Octanoyl-CoA + FAD <=> trans-Oct-2-enoyl-CoA + FADH2 (R03777, EC 1.3.99.-). Catalysed by acyl-CoA dehydrogenase: fadE.
(18) trans-Oct-2-enoyl-CoA <=> (S)-3-Hydroxyoctanoyl-CoA. (S)-3-Hydroxyoctanoyl-CoA <=> trans-Oct-2-enoyl-CoA + H2O (R04746, EC 4.2.1.17). Catalysed by 3-hydroxyacyl-CoA dehydrogenase / enoyl-CoA hydratase / 3-hydroxybutyryl-CoA epimerase: PH4a_00795; 3-hydroxyacyl-CoA dehydrogenase / enoyl-CoA hydratase / 3-hydroxybutyryl-CoA epimerase / enoyl-CoA isomerase: PH4a_09125.
(19) (S)-3-Hydroxyoctanoyl-CoA <=> 3-Oxooctanoyl-CoA. (S)-3-Hydroxyoctanoyl-CoA + NAD+ <=> 3-Oxooctanoyl-CoA + NADH + H+ (R04745, EC 1.1.1.35). Catalysed by 3-hydroxyacyl-CoA dehydrogenase / enoyl-CoA hydratase / 3-hydroxybutyryl-CoA epimerase: PH4a_00795; 3-hydroxyacyl-CoA dehydrogenase / enoyl-CoA hydratase / 3-hydroxybutyryl-CoA epimerase / enoyl-CoA isomerase: PH4a_09125.
(20) 3-Oxooctanoyl-CoA <=> Hexanoyl-CoA + Acetyl-CoA. Hexanoyl-CoA + Acetyl-CoA <=> CoA + 3-Oxooctanoyl-CoA (R04747, EC 2.3.1.16). Catalysed by acetyl-CoA acyltransferase: PH4a_00800, PH4a_09120.
(21) Hexanoyl-CoA <=> trans-Hex-2-enoyl-CoA. Hexanoyl-CoA + FAD <=> trans-Hex-2-enoyl-CoA + FADH2 (R04751, EC 1.3.99.-). Catalysed by acyl-CoA dehydrogenase: fadE.
(22) trans-Hex-2-enoyl-CoA <=> (S)-Hydroxyhexanoyl-CoA. (S)-Hydroxyhexanoyl-CoA <=> trans-Hex-2-enoyl-CoA + H2O (R04749, EC 4.2.1.17). Catalysed by 3-hydroxyacyl-CoA dehydrogenase / enoyl-CoA hydratase / 3-hydroxybutyryl-CoA epimerase: PH4a_00795; 3-hydroxyacyl-CoA dehydrogenase / enoyl-CoA hydratase / 3-hydroxybutyryl-CoA epimerase / enoyl-CoA isomerase: PH4a_09125.
(23) (S)-Hydroxyhexanoyl-CoA <=> 3-Oxohexanoyl-CoA. (S)-Hydroxyhexanoyl-CoA + NAD+ <=> 3-Oxohexanoyl-CoA + NADH + H+ (R04748, EC 1.1.1.35). Catalysed by 3-hydroxyacyl-CoA dehydrogenase / enoyl-CoA hydratase / 3-hydroxybutyryl-CoA epimerase: PH4a_00795; 3-hydroxyacyl-CoA dehydrogenase / enoyl-CoA hydratase / 3-hydroxybutyryl-CoA epimerase / enoyl-CoA isomerase: PH4a_09125.
(24) 3-Oxohexanoyl-CoA <=> Butanoyl-CoA + Acetyl-CoA. Acetyl-CoA + Butanoyl-CoA <=> CoA + 3-Oxohexanoyl-CoA (R01177, EC 2.3.1.16). Catalysed by acetyl-CoA acyltransferase: PH4a_00800, PH4a_09120.
(25) Butanoyl-CoA <=> Crotonoyl-CoA. Butanoyl-CoA + FAD <=> FADH2 + Crotonoyl-CoA (R01175, EC 1.3.99.-). Catalysed by acyl-CoA dehydrogenase: fadE.
(26) Crotonoyl-CoA <=> (S)-3-Hydroxybutanoyl-CoA. (S)-3-Hydroxybutanoyl-CoA <=> Crotonoyl-CoA + H2O (R03026, EC 4.2.1.17). Catalysed by 3-hydroxyacyl-CoA dehydrogenase / enoyl-CoA hydratase / 3-hydroxybutyryl-CoA epimerase: PH4a_00795; 3-hydroxyacyl-CoA dehydrogenase / enoyl-CoA hydratase / 3-hydroxybutyryl-CoA epimerase / enoyl-CoA isomerase: PH4a_09125.
(27) (S)-3-Hydroxybutanoyl-CoA <=> Acetoacetyl-CoA. (S)-3-Hydroxybutanoyl-CoA + NAD+ <=> Acetoacetyl-CoA + NADH + H+ (R01975, EC 1.1.1.35). Catalysed by 3-hydroxyacyl-CoA dehydrogenase / enoyl-CoA hydratase / 3-hydroxybutyryl-CoA epimerase: PH4a_00795; 3-hydroxyacyl-CoA dehydrogenase / enoyl-CoA hydratase / 3-hydroxybutyryl-CoA epimerase / enoyl-CoA isomerase: PH4a_09125.
(28) Acetoacetyl-CoA <=> Acetyl-CoA. 2 Acetyl-CoA <=> CoA + Acetoacetyl-CoA (R00238, EC 2.3.1.16). Catalysed by acetyl-CoA acyltransferase: PH4a_00800, PH4a_09120.

Reaction sequence 3 (genes listed for only part of it):
(1) GTP <=> Formamidopyrimidine nucleoside triphosphate. GTP + H2O <=> Formamidopyrimidine nucleoside triphosphate (R00428, EC 3.5.4.16). Catalysed by GTP cyclohydrolase IA: PH4a_12660.
(2) Formamidopyrimidine nucleoside triphosphate <=> 2,5-Diaminopyrimidine nucleoside triphosphate. Formamidopyrimidine nucleoside triphosphate + H2O <=> 2,5-Diaminopyrimidine nucleoside triphosphate + Formate (R05046, EC 3.5.4.16). Catalysed by GTP cyclohydrolase IA: PH4a_12660.
(3) 2,5-Diaminopyrimidine nucleoside triphosphate <=> 2,5-Diamino-6-(5'-triphosphoryl-3',4'-trihydroxy-2'-oxopentyl)-amino-4-oxopyrimidine (R05048, EC 3.5.4.16). Catalysed by GTP cyclohydrolase IA: PH4a_12660.
(4) 2,5-Diamino-6-(5'-triphosphoryl-3',4'-trihydroxy-2'-oxopentyl)-amino-4-oxopyrimidine <=> 7,8-Dihydroneopterin 3'-triphosphate. 7,8-Dihydroneopterin 3'-triphosphate + H2O <=> 2,5-Diamino-6-(5'-triphosphoryl-3',4'-trihydroxy-2'-oxopentyl)-amino-4-oxopyrimidine (R04639, EC 3.5.4.16). Catalysed by GTP cyclohydrolase IA: PH4a_12660.
(5) 7,8-Dihydroneopterin 3'-triphosphate <=> Dihydroneopterin phosphate. 7,8-Dihydroneopterin 3'-triphosphate + H2O <=> Dihydroneopterin phosphate + Diphosphate (R04638, EC 3.6.1.67). Catalysed by dihydroneopterin triphosphate diphosphatase: PH4a_16215.
(6) Dihydroneopterin phosphate <=> 7,8-Dihydroneopterin. Reaction R04621. No gene is listed for this step.
  Alternative to steps 5-6: 7,8-Dihydroneopterin 3'-triphosphate <=> 7,8-Dihydroneopterin. 7,8-Dihydroneopterin 3'-triphosphate + 3 H2O <=> 7,8-Dihydroneopterin + 3 Orthophosphate (R04620, EC 3.1.3.1). Catalysed by alkaline phosphatase: PH4a_04440.
(7) 7,8-Dihydroneopterin <=> 6-(Hydroxymethyl)-7,8-dihydropterin. 7,8-Dihydroneopterin <=> Glycolaldehyde + 6-(Hydroxymethyl)-7,8-dihydropterin (R03504, EC 4.1.2.25). Catalysed by 7,8-dihydroneopterin aldolase/epimerase/oxygenase: folB (PH4a_04055).
(8) 6-(Hydroxymethyl)-7,8-dihydropterin <=> 6-Hydroxymethyl-7,8-dihydropterin diphosphate. ATP + 6-(Hydroxymethyl)-7,8-dihydropterin <=> AMP + 6-Hydroxymethyl-7,8-dihydropterin diphosphate (R03503, EC 2.7.6.3). Catalysed by 2-amino-4-hydroxy-6-hydroxymethyldihydropteridine diphosphokinase: folK (PH4a_10990).
(9) From the product of step 7: 6-(Hydroxymethyl)-7,8-dihydropterin <=> Dihydropteroate. 6-(Hydroxymethyl)-7,8-dihydropterin + 4-Aminobenzoate <=> Dihydropteroate + H2O (R03066, EC 2.5.1.15). Catalysed by dihydropteroate synthase: PH4a_08515.
(10) From the product of step 8: 6-Hydroxymethyl-7,8-dihydropterin diphosphate <=> Dihydropteroate. 6-Hydroxymethyl-7,8-dihydropterin diphosphate + 4-Aminobenzoate <=> Diphosphate + Dihydropteroate (R03067, EC 2.5.1.15). Catalysed by dihydropteroate synthase: PH4a_08515.
(11) Dihydropteroate <=> Dihydrofolate. ATP + Dihydropteroate + L-Glutamate <=> ADP + Orthophosphate + Dihydrofolate (R02237, EC 6.3.2.12, 6.3.2.17). Catalysed by dihydrofolate synthase / folylpolyglutamate synthase: PH4a_00690.
(12) Dihydrofolate <=> Tetrahydrofolate. Tetrahydrofolate + NAD+ <=> Dihydrofolate + NADH + H+ (R00936, EC 1.5.1.3). Catalysed by dihydrofolate reductase: PH4a_03930. Alternatively: Tetrahydrofolate + NADP+ <=> Dihydrofolate + NADPH + H+ (R00939, EC 1.5.1.3). Catalysed by dihydrofolate reductase: PH4a_03930.

Reaction sequence 4:
(1) 5-Phospho-alpha-D-ribose 1-diphosphate + L-Glutamine <=> 5-Phosphoribosylamine. 5-Phosphoribosylamine + Diphosphate + L-Glutamate <=> L-Glutamine + 5-Phospho-alpha-D-ribose 1-diphosphate + H2O (R01072, EC 2.4.2.14). Catalysed by amidophosphoribosyltransferase: PH4a_00675.
(2) 5-Phosphoribosylamine <=> 5'-Phosphoribosylglycinamide. ATP + 5-Phosphoribosylamine + Glycine <=> ADP + Orthophosphate + 5'-Phosphoribosylglycinamide (R04144, EC 6.3.4.13). Catalysed by phosphoribosylamine---glycine ligase: PH4a_05425.
(3) 5'-Phosphoribosylglycinamide <=> 5'-Phosphoribosyl-N-formylglycinamide. 10-Formyltetrahydrofolate + 5'-Phosphoribosylglycinamide <=> Tetrahydrofolate + 5'-Phosphoribosyl-N-formylglycinamide (R04325, EC 2.1.2.2). Catalysed by phosphoribosylglycinamide formyltransferase 1: PH4a_17530. Alternatively: Formate + ATP + 5'-Phosphoribosylglycinamide <=> ADP + Orthophosphate + 5'-Phosphoribosyl-N-formylglycinamide (R06974, EC 6.3.1.21). Catalysed by phosphoribosylglycinamide formyltransferase 2: PH4a_03245.
(4) 5'-Phosphoribosyl-N-formylglycinamide <=> 2-(Formamido)-N1-(5'-phosphoribosyl)acetamidine. ATP + 5'-Phosphoribosyl-N-formylglycinamide + L-Glutamine + H2O <=> ADP + Orthophosphate + 2-(Formamido)-N1-(5'-phosphoribosyl)acetamidine + L-Glutamate (R04463, EC 6.3.5.3). Catalysed by phosphoribosylformylglycinamidine synthase: PH4a_01600.
(5) 2-(Formamido)-N1-(5'-phosphoribosyl)acetamidine <=> Aminoimidazole ribotide. ATP + 2-(Formamido)-N1-(5'-phosphoribosyl)acetamidine <=> ADP + Orthophosphate + Aminoimidazole ribotide (R04208, EC 6.3.3.1). Catalysed by phosphoribosylformylglycinamidine cyclo-ligase: PH4a_17525.
(6) Aminoimidazole ribotide <=> 5-Carboxyamino-1-(5-phospho-D-ribosyl)imidazole. ATP + Aminoimidazole ribotide + HCO3- <=> ADP + Orthophosphate + 5-Carboxyamino-1-(5-phospho-D-ribosyl)imidazole (R07404, EC 6.3.4.18). Catalysed by 5-(carboxyamino)imidazole ribonucleotide synthase: PH4a_03110.
(7) 5-Carboxyamino-1-(5-phospho-D-ribosyl)imidazole <=> 1-(5-Phospho-D-ribosyl)-5-amino-4-imidazolecarboxylate (R07405, EC 5.4.99.18). Catalysed by 5-(carboxyamino)imidazole ribonucleotide mutase: purE (PH4a_03105).
(8) 1-(5-Phospho-D-ribosyl)-5-amino-4-imidazolecarboxylate <=> 1-(5'-Phosphoribosyl)-5-amino-4-(N-succinocarboxamide)-imidazole. ATP + 1-(5-Phospho-D-ribosyl)-5-amino-4-imidazolecarboxylate + L-Aspartate <=> ADP + Orthophosphate + 1-(5'-Phosphoribosyl)-5-amino-4-(N-succinocarboxamide)-imidazole (R04591, EC 6.3.2.6). Catalysed by phosphoribosylaminoimidazole-succinocarboxamide synthase: PH4a_17455.
(9) 1-(5'-Phosphoribosyl)-5-amino-4-(N-succinocarboxamide)-imidazole <=> 1-(5'-Phosphoribosyl)-5-amino-4-imidazolecarboxamide. 1-(5'-Phosphoribosyl)-5-amino-4-(N-succinocarboxamide)-imidazole <=> Fumarate + 1-(5'-Phosphoribosyl)-5-amino-4-imidazolecarboxamide (R04559, EC 4.3.2.2). Catalysed by adenylosuccinate lyase: PH4a_06495, PH4a_13750.
(10) 1-(5'-Phosphoribosyl)-5-amino-4-imidazolecarboxamide <=> 1-(5'-Phosphoribosyl)-5-formamido-4-imidazolecarboxamide. 10-Formyltetrahydrofolate + 1-(5'-Phosphoribosyl)-5-amino-4-imidazolecarboxamide <=> Tetrahydrofolate + 1-(5'-Phosphoribosyl)-5-formamido-4-imidazolecarboxamide (R04560, EC 2.1.2.3). Catalysed by phosphoribosylaminoimidazolecarboxamide formyltransferase / IMP cyclohydrolase: purH (PH4a_05420).
(11) 1-(5'-Phosphoribosyl)-5-formamido-4-imidazolecarboxamide <=> IMP. IMP + H2O <=> 1-(5'-Phosphoribosyl)-5-formamido-4-imidazolecarboxamide (R01127, EC 3.5.4.10). Catalysed by phosphoribosylaminoimidazolecarboxamide formyltransferase / IMP cyclohydrolase: purH.

Reaction sequence 5:
(1) beta-D-Glucose 6-phosphate <=> D-Glucono-1,5-lactone 6-phosphate. beta-D-Glucose 6-phosphate + NADP+ <=> D-Glucono-1,5-lactone 6-phosphate + NADPH + H+ (R02736, EC 1.1.1.363, 1.1.1.49). Catalysed by glucose-6-phosphate 1-dehydrogenase: zwf (PH4a_16150). Alternatively: beta-D-Glucose 6-phosphate + NAD+ <=> D-Glucono-1,5-lactone 6-phosphate + NADH + H+ (R10907, EC 1.1.1.363). Catalysed by glucose-6-phosphate 1-dehydrogenase: zwf.
(2) D-Glucono-1,5-lactone 6-phosphate <=> 6-Phospho-D-gluconate. D-Glucono-1,5-lactone 6-phosphate + H2O <=> 6-Phospho-D-gluconate (R02035, EC 3.1.1.31). Catalysed by 6-phosphogluconolactonase: PH4a_12435.
(3) 6-Phospho-D-gluconate <=> D-Ribulose 5-phosphate. 6-Phospho-D-gluconate + NADP+ <=> D-Ribulose 5-phosphate + CO2 + NADPH + H+ (R01528, EC 1.1.1.44). Catalysed by 6-phosphogluconate dehydrogenase: PH4a_12735. Alternatively: 6-Phospho-D-gluconate + NAD+ <=> D-Ribulose 5-phosphate + CO2 + NADH + H+ (R10221, EC 1.1.1.343). Catalysed by 6-phosphogluconate dehydrogenase: PH4a_12735.
(4) D-Ribulose 5-phosphate <=> D-Xylulose 5-phosphate (R01529, EC 5.1.3.1). Catalysed by ribulose-phosphate 3-epimerase: PH4a_06700.
(5) From the product of step 3: D-Ribulose 5-phosphate <=> D-Ribose 5-phosphate. D-Ribose 5-phosphate <=> D-Ribulose 5-phosphate (R01056, EC 5.3.1.6). Catalysed by ribose 5-phosphate isomerase A: PH4a_02140; ribose 5-phosphate isomerase B: PH4a_04580.
(6) D-Ribose 5-phosphate + D-Xylulose 5-phosphate <=> Sedoheptulose 7-phosphate + D-Glyceraldehyde 3-phosphate. Sedoheptulose 7-phosphate + D-Glyceraldehyde 3-phosphate <=> D-Ribose 5-phosphate + D-Xylulose 5-phosphate (R01641, EC 2.2.1.1). Catalysed by transketolase: tkt (PH4a_11130).
(7) Sedoheptulose 7-phosphate + D-Glyceraldehyde 3-phosphate <=> D-Erythrose 4-phosphate + D-Fructose 6-phosphate (R08575, EC 2.2.1.2). Catalysed by transaldolase: tal (PH4a_10045).
(8) D-Erythrose 4-phosphate + D-Xylulose 5-phosphate <=> D-Fructose 6-phosphate + D-Glyceraldehyde 3-phosphate. D-Fructose 6-phosphate + D-Glyceraldehyde 3-phosphate <=> D-Erythrose 4-phosphate + D-Xylulose 5-phosphate (R01067, EC 2.2.1.1). Catalysed by transketolase: tkt.
(9) D-Fructose 6-phosphate <=> alpha-D-Glucose 6-phosphate. alpha-D-Glucose 6-phosphate <=> D-Fructose 6-phosphate (R13199, EC 5.3.1.9). Catalysed by glucose-6-phosphate isomerase: PH4a_05320.
(10) alpha-D-Glucose 6-phosphate <=> beta-D-Glucose 6-phosphate (R02739, EC 5.1.3.15, 5.3.1.9). Catalysed by glucose-6-phosphate 1-epimerase: PH4a_16860; glucose-6-phosphate isomerase: PH4a_05320.

Reaction sequence 6:
(1) Acetyl-CoA + Oxaloacetate <=> Citrate. Citrate + CoA <=> Acetyl-CoA + H2O + Oxaloacetate (R00351, EC 2.3.3.1). Catalysed by citrate synthase: gltA (PH4a_12170).
(2) Citrate <=> Isocitrate. Citrate <=> cis-Aconitate + H2O (R01325, EC 4.2.1.3). Catalysed by aconitate hydratase 2 / 2-methylisocitrate dehydratase: acnB (PH4a_02175); aconitate hydratase A / 2-methylisocitrate dehydratase: acnA (PH4a_14860). Then: Isocitrate <=> cis-Aconitate + H2O (R01900, EC 4.2.1.3). Catalysed by aconitate hydratase 2 / 2-methylisocitrate dehydratase: acnB; aconitate hydratase A / 2-methylisocitrate dehydratase: acnA. Alternatively: Citrate <=> Isocitrate (R01324, EC 4.2.1.3). Catalysed by aconitate hydratase 2 / 2-methylisocitrate dehydratase: acnB; aconitate hydratase A / 2-methylisocitrate dehydratase: acnA.
(3) Isocitrate <=> 2-Oxoglutarate. Isocitrate + NADP+ <=> Oxalosuccinate + NADPH + H+ (R01899, EC 1.1.1.42). Catalysed by isocitrate dehydrogenase: PH4a_13775. Then: Oxalosuccinate <=> 2-Oxoglutarate + CO2 (R00268, EC 1.1.1.42). Catalysed by isocitrate dehydrogenase: PH4a_13775. Alternatively: Isocitrate + NADP+ <=> 2-Oxoglutarate + CO2 + NADPH + H+ (R00267, EC 1.1.1.42). Catalysed by isocitrate dehydrogenase: PH4a_13775.
(4) 2-Oxoglutarate + Enzyme N6-(lipoyl)lysine => [Dihydrolipoyllysine-residue succinyltransferase] S-succinyldihydrolipoyllysine. 2-Oxoglutarate + Thiamin diphosphate <=> 3-Carboxy-1-hydroxypropyl-ThPP + CO2 (R00621, EC 1.2.4.2). Catalysed by 2-oxoglutarate dehydrogenase E1 component: PH4a_12195. Then: 3-Carboxy-1-hydroxypropyl-ThPP + Enzyme N6-(lipoyl)lysine <=> [Dihydrolipoyllysine-residue succinyltransferase] S-succinyldihydrolipoyllysine + Thiamin diphosphate (R03316, EC 1.2.4.2). Catalysed by 2-oxoglutarate dehydrogenase E1 component: PH4a_12195. Alternatively: 2-Oxoglutarate + Enzyme N6-(lipoyl)lysine <=> [Dihydrolipoyllysine-residue succinyltransferase] S-succinyldihydrolipoyllysine + CO2 (R01700, EC 1.2.4.2). Catalysed by 2-oxoglutarate dehydrogenase E1 component: PH4a_12195.

Name of this pathway: Metabolic pathways - Proteus hauseri
KEGG pathway phau01100
Class: Pathway map
